One subsystem of Model Exported from COBRA Toolbox (hongzhonglu/yeast_GEM_multi_omics_analysis), a genome-scale metabolic model of Saccharomyces cerevisiae S288C: 9 reactions and 5 genes.

1. catalase
   2 hydrogen peroxide → 2 H2O + oxygen  (cytoplasm)
   Genes: CTT1 [YGR088W]
   Note: KEGG ID curated (PR #220)

2. formate dehydrogenase
   formate + NAD → carbon dioxide + NADH  (cytoplasm)
   Genes: FDH1 [YOR388C]

3. isocitrate lyase
   isocitrate → glyoxylate + succinate  (cytoplasm)
   Genes: ICL1 [YER065C]

4. Glycolate:NAD+ oxidoreductase
   NAD + glycolate ⇌ glyoxylate + H+ + NADH  (cytoplasm)
   Genes: GOR1 [YNL274C]
   Note: added after new annotation (PR #142)

5. 3-oxalomalate glyoxylate-lyase (oxaloacetate-forming)
   3-oxalomalate(3-) ⇌ glyoxylate + oxaloacetate  (cytoplasm)

6. seed:rxn00681
   coenzyme A + H+ + 2-hydroxyglutarate ⇌ glyoxylate + H2O + propionyl-CoA  (cytoplasm)
   Note: metabolites observed in metabolomics data (PR #156) | model.S(400,3932) curated (PR #222) | model.S(601,3932) curated (PR #222) | model.S(610,3932) curated (PR #222)

7. malate/beta-methylmalate synthase
   glyoxylate + H2O + propionyl-CoA → coenzyme A + H+ + (2R,3S)-3-methylmalate  (cytoplasm)
   Note: metabolites observed in metabolomics data (PR #156)

8. oxalate:CoA ligase (AMP-forming)
   ATP + coenzyme A + Oxalate ⇌ AMP + diphosphate + Oxalyl-CoA  (cytoplasm)
   Genes: PCS60 [YBR222C]
   Note: added after new annotation (PR #142)

9. 2-phosphoglycolate phosphohydrolase
   H2O + 2-phosphoglycolate → phosphate + glycolate  (cytoplasm)

Subsystem: Glyoxylate and dicarboxylate metabolism